One subsystem of SRR9220682.asm1 (Gibbons-Lab/2021_microbiome_course_data), a genome-scale metabolic model of an organism or community that the file does not name: 17 reactions and 34 genes.
The model file names no subsystems; reactions are grouped by the subsystem or pathway that their identifiers have in BiGG, VMH, KEGG or MetaCyc, so a group may be only a fragment of its pathway.

1. Acetate kinase, EC 2.7.2.1, 2.7.2.15
   Acetate + ATP <=> Acetyl phosphate + ADP  (cytosol)
   Genes: k141_106_28

2. Phosphotransacetylase, EC 2.3.1.8
   Acetyl-CoA + Phosphate <=> Acetyl phosphate + CoA  (cytosol)
   Genes: k141_106_29 or k141_12_22

3. Aldose reductase (acetol)
   Acetol cytosol + H+ + NADPH => (S)-Propane-1,2-diol + NADP+  (cytosol)
   Genes: k141_18_86 or k141_47_139 or k141_60_13

4. Sodium transport out via ABC system, EC 3.6.3.15, 3.6.3.7
   ATP [cytosol] + H2O [cytosol] + Sodium [cytosol] => ADP [cytosol] + H+ [cytosol] + Sodium [extracellular space] + Phosphate [cytosol]
   Genes: k141_23_6 or (k141_31_15 and k141_31_19 and k141_31_20 and k141_31_21)

5. Oxaloacetate decarboxylase, EC 1.1.1.38, 1.1.1.40, 4.1.1.3
   H+ + Oxaloacetate => CO2 + Pyruvate  (cytosol)
   Genes: k141_12_22 or k141_68_30 or (k141_42_14 and k141_42_15)

6. D3AIBT
   D-3-Amino-isobutanoate + Pyruvate <=> 2-Methyl-3-oxopropanoate + L-Alanine  (cytosol)

7. D-lactate dehydrogenase, EC 1.1.1.28
   D-Lactate + NAD+ <=> H+ + NADH + Pyruvate  (cytosol)
   Genes: k141_113_4 or k141_34_16 or k141_77_32

8. Pyruvate formate lyase, EC 2.3.1.54
   CoA + Pyruvate => Acetyl-CoA + Formate  (cytosol)
   Genes: k141_18_72 or k141_45_39 or k141_45_40 or (k141_18_72 and k141_18_73) or (k141_45_39 and k141_45_40) or (k141_18_72 and k141_45_39 and k141_45_40)

9. Acetaldehyde dehydrogenase (acetylating), EC 1.2.1.10
   Acetaldehyde + CoA + NAD+ <=> Acetyl-CoA + H+ + NADH  (cytosol)
   Genes: k141_18_75 or k141_31_24 or (k141_23_108 and k141_96_85)

10. Pyruvate flavodoxin oxidoreductase, EC 1.2.7.-, 1.2.7.1
   CoA + Flavodoxin (oxidized) - obsolete + H+ + Pyruvate => Acetyl-CoA + CO2 + Flavodoxin (reduced) - obsolete  (cytosol)
   Genes: k141_42_127

11. Oxaloacetate decarboxylase sodium pump
   H+ [cytosol] + 2 Sodium [cytosol] + Oxaloacetate [cytosol] => CO2 [cytosol] + 2 Sodium [periplasm] + Pyruvate [cytosol]
   Genes: k141_42_14 and k141_42_15

12. PANO
   H2O + Methylglyoxal + NAD+ => 2 H+ + NADH + Pyruvate  (cytosol)
   Genes: k141_47_162

13. Alcohol dehydrogenase  reverse rxn  acetaldehyde   ethanol, EC 1.1.1.1, 1.1.1.71
   Acetaldehyde + H+ + NADH <=> Ethanol + NAD+  (cytosol)
   Genes: k141_105_72 or k141_18_76 or k141_23_108 or k141_47_137

14. Alcohol dehydrogenase (ethanol), EC 1.1.1.1, 1.1.1.71
   Ethanol + NAD+ <=> Acetaldehyde + H+ + NADH  (cytosol)
   Genes: k141_18_76 or k141_18_86 or k141_23_108 or k141_31_24 or k141_47_163 or k141_47_186

15. D-Lactaldehyde NAD+ oxidoreductase (glutathione-formylating)
   Reduced glutathione + D-Lactaldehyde + NAD+ <=> H+ + (R)-S-Lactoylglutathione + NADH  (cytosol)
   Genes: k141_18_76

16. MLG
   Reduced glutathione + H+ + Methylglyoxal => S-lactoyl-glutathione  (cytosol)
   Genes: k141_47_64

17. SLGH
   H2O + S-lactoyl-glutathione => Reduced glutathione + 2 H+ + D-Lactate  (cytosol)
   Genes: k141_42_238

Subsystem: Pyruvate metabolism